One subsystem of AGORA2 Streptococcus mitis 13 39, a genome-scale metabolic model of Streptococcus mitis 13 39, version 2.01: 16 reactions and 13 genes.

reaction | equation | compartment | EC | gene rule | PMID
alcophosphamide:NAD+ oxidoreductase | Aldophosphamide + H+ + NADH <=> Alcophosphamide + NAD+ | cytosol | - | WP_004262493.1 or D065_RS14580 or D065_RS20040 | -
cis-3-Chloro-2-propene-1-ol:NAD+ oxidoreductase | cis-3-Chloro-2-propene-1-ol + NAD+ <=> cis-3-Chloroallyl aldehyde + H+ + NADH | cytosol | - | D065_RS14580 or D065_RS20040 or WP_004262493.1 | -
Cyromazine hydrolase | Cyclopropylmelamine + H2O + H+ <=> N-Cyclopropylammeline + Ammonium | cytosol | - | WP_000136973.1 or D065_RS17195 | -
N-Cyclopropylammeline Hydrolase | N-Cyclopropylammeline + H2O + H+ <=> N-Cyclopropylammelide + Ammonium | cytosol | - | D065_RS17195 or WP_000136973.1 | -
N-Cyclopropylammelide Hydrolase | N-Cyclopropylammelide + H2O + H+ <=> Cyanuric acid + Cyclopropylamine | cytosol | - | D065_RS17195 or WP_000136973.1 | -
Dichloromethane chloride-lyase (chloride-hydrolysing) | Dichloromethane + H2O <=> 2 Hydrochloric Acid + formaldehyde | cytosol | - | D065_RS14225 | -
5-deoxy-5-fluorocytidine aminohydrolase | 5-Deoxy-5-fluorocytidine + H2O + H+ <=> 5-Deoxy-5-fluorouridine + Ammonium | cytosol | - | D065_RS18005 | -
5-fluorouridine monophosphate:diphosphate phospho-alpha-D-ribosyl-transferase | 5-Fluorouracil + H+ + 5-Phospho-alpha-D-ribose 1-diphosphate <=> 5-Fluorouridine monophosphate + Diphosphate | cytosol | - | D065_RS20370 or WP_004262552.1 | -
Trichloroethanol:NAD+ Oxidoreductase | Chloral Hydrate + H+ + NADH => Trichloroethanol + H2O + NAD+ | cytosol | 1.1.1.1 | WP_004262493.1 or D065_RS14580 or D065_RS20040 | -
4-hydroxy-5-phenyltetrahydro-1,3-oxazin-2-one:NAD+ oxidoreductase | 4-Hydroxy-5-phenyltetrahydro-1,3-oxazin-2-one + NAD+ <=> 5-Phenyl-1,3-oxazinane-2,4-dione + H+ + NADH | cytosol | - | WP_004262493.1 or D065_RS20040 or D065_RS14580 | -
ATP:5-methyldeoxycytidine-5-phosphate phosphotransferase | ATP + Deoxy-5-methylcytidylate <=> 5-Methyldeoxycytidine diphosphate + ADP | cytosol | - | WP_000002995.1 | -
2-phenyl-1,3-propanediol monocarbamate:NAD+ oxidoreductase | 2-Phenyl-1,3-propanediol monocarbamate + NAD+ <=> 3-Carbamoyl-2-phenylpropionaldehyde + H+ + NADH | cytosol | - | WP_004262493.1 or D065_RS14580 or D065_RS20040 | -
Triacetolactone lactonohydrolase | H2O + Triacetate lactone <=> Triacetate | cytosol | - | D065_RS17635 | -
trans-3-Chloro-2-propene-1-ol:NAD+ oxidoreductase | NAD+ + trans-3-Chloro-2-propene-1-ol <=> H+ + NADH + trans-3-Chloroallyl aldehyde | cytosol | - | D065_RS20040 or D065_RS14580 or WP_004262493.1 | -
6-thioinosine 5-monophosphate:NAD+ oxidoreductase | 6-Thioinosine 5-monophosphate + H2O + NAD+ <=> 6-Thioxanthine 5-monophosphate + H+ + NADH | cytosol | - | WP_004269813.1 | -
ATP:viomycin O-phosphotransferase | ATP + Viomycin <=> ADP + H+ + O-Phosphoviomycin | cytosol | - | WP_004261290.1 | -

Genes: WP_004262493.1, D065_RS14580, D065_RS20040, WP_000136973.1, D065_RS17195, D065_RS14225, D065_RS18005, D065_RS20370, WP_004262552.1, WP_000002995.1, D065_RS17635, WP_004269813.1, WP_004261290.1

Subsystem: Xenobiotics metabolism